AGORA2 Acinetobacter baumannii ABNIH6: Biotin metabolism
Organism: Acinetobacter baumannii ABNIH6
15 reactions and 7 genes.

reaction | equation | compartment | EC | gene rule | PMID
8-amino-7-oxononanoate synthase | L-alanine + proton + Pimeloyl-CoA ⇌ 8-Amino-7-oxononanoate + Carbon dioxide + Coenzyme A | cytosol | 2.3.1.47 | - | -
adenosylmethionine-8-amino-7-oxononanoate transaminase | 8-Amino-7-oxononanoate + S-Adenosyl-L-methionine ⇌ S-Adenosyl-4-methylthio-2-oxobutanoate + 7,8-Diaminononanoate | cytosol | 2.6.1.62 | 1094470.3.489.peg | -
dethiobiotin synthase | ATP + Carbon dioxide + 7,8-Diaminononanoate → ADP + Dethiobiotin + 3 proton + hydrogenphosphate | cytosol | 6.3.3.3 | 1094470.3.492.peg | -
Biotin synthase | S-Adenosyl-L-methionine + Dethiobiotin + Sulfur → Biotin + 5-Deoxyadenosine + proton + L-methionine | cytosol | 2.8.1.6 | 1094470.3.1770.peg | -
biotin-carboxyl-carrier-protein:carbon-dioxide ligase (ADP-forming) | Holocarboxylase (biotin covalent bound to Lys residue of apoC) + ATP + Bicarbonate → ADP + Carboxybiotin-carboxyl-carrier protein + proton + hydrogenphosphate | cytosol | - | unknown gene and (Acinetobacter_baumannii_ABNIH6__.RAST.CDS.459 or Acinetobacter_baumannii_ABNIH6__.RAST.CDS.939) and (Acinetobacter_baumannii_ABNIH6__.RAST.CDS.940 or Acinetobacter_baumannii_ABNIH6__.RAST.CDS.459) and unknown gene | -
Malonyl-CoA methyltransferase BioC | S-Adenosyl-L-methionine + Malonyl-CoA → S-Adenosyl-L-homocysteine + Malonyl-CoA methyl ester | cytosol | 2.1.1.197 | - | -
Malonyl-CoA condensation catalyzed by FabH | proton + Malonyl-[acyl-carrier protein] + Malonyl-CoA methyl ester → 3-ketoglutaryl-ACP methyl ester + Carbon dioxide + Coenzyme A | cytosol | - | - | -
3-ketoacyl-ACP-reductase (FabG) | 3-ketoglutaryl-ACP methyl ester + proton + Nicotinamide adenine dinucleotide phosphate - reduced → 3-hydroxyglutaryl-ACP methyl ester + Nicotinamide adenine dinucleotide phosphate | cytosol | - | - | -
3-hydroxyacyl-ACP-dehydratase (FabZ) | 3-hydroxyglutaryl-ACP methyl ester → Enoylglutaryl-ACP methyl ester + Water | cytosol | - | - | -
Enoyl-ACP-reductase (FabI) | Enoylglutaryl-ACP methyl ester + proton + Nicotinamide adenine dinucleotide phosphate - reduced → Glutaryl-ACP methyl ester + Nicotinamide adenine dinucleotide phosphate | cytosol | - | - | -
Glutaryl-ACP condensation catalyzed by FabB or FabF | Glutaryl-ACP methyl ester + proton + Malonyl-[acyl-carrier protein] → 3-ketopimeloyl-ACP methyl ester + acyl carrier protein + Carbon dioxide | cytosol | - | - | -
3-ketoacyl-ACP-reductase (FabG) | 3-ketopimeloyl-ACP methyl ester + proton + Nicotinamide adenine dinucleotide phosphate - reduced → 3-hydroxypimeloyl-ACP methyl ester + Nicotinamide adenine dinucleotide phosphate | cytosol | - | - | -
3-hydroxyacyl-ACP-dehydratase (FabZ) | 3-hydroxypimeloyl-ACP methyl ester → Enoylpimeloyl-ACP methyl ester + Water | cytosol | - | - | -
Enoyl-ACP-reductase (FabI) | Enoylpimeloyl-ACP methyl ester + proton + Nicotinamide adenine dinucleotide phosphate - reduced → Nicotinamide adenine dinucleotide phosphate + Pimeloyl-ACP methyl ester | cytosol | - | - | -
Cleavage of ester from pimeloyl-ACP methyl ester (BioH) | Water + Pimeloyl-ACP methyl ester → proton + methanol + Pimeloyl-ACP | cytosol | 3.1.1.85 | 1094470.3.488_6.peg | -